Path2Models BMID000000141200: Polycyclic aromatic hydrocarbon degradation
Organism: Methanosarcina barkeri (strain Fusaro / DSM 804)
3 reactions and 1 gene.
The model assigns no subsystems; reactions are grouped by the KEGG pathway of their KEGG reaction, so a group may be only a fragment of its pathway. Arrows are two-way because the pipeline did not curate directions.

reaction | equation | compartment | EC | gene rule | PMID
R05657 | 1-phenanthrol + CH3-R <=> L-argininium(1+) + 1-methoxyphenanthrene | intracellular | 2.1.1.- | Mbar_A2033 | -
R09180 | CH3-R + 1-Hydroxy-6-methoxypyrene <=> 1,6-Dimethoxypyrene + L-argininium(1+) | intracellular | 2.1.1.- | Mbar_A2033 | -
R09177 | H(+) + S-adenosyl-L-homocysteine + 1-Methoxypyrene <=> S-adenosyl-L-methionine + 1-Hydroxypyrene | intracellular | 2.1.1.- | Mbar_A2033 | -